A KEGG organism pathway
Organism: Cupriavidus sp. EM10 (Prokaryotes > Bacteria > Betaproteobacteria > Cupriavidus)
Genes are placed on KEGG's reference pathway by orthology. The organism may not use every step.
Only part of this genome's gene assignments is listed here.

## Reactions
Phosphoenolpyruvate <=> 3-Phosphonopyruvate (R00661, EC 5.4.2.9). Catalysed by phosphoenolpyruvate phosphomutase: aepX (KLP38_07750).
3-Phosphonopyruvate => Phosphonoacetaldehyde. 3-Phosphonopyruvate <=> Phosphonoacetaldehyde + CO2 (R04053, EC 4.1.1.82). Catalysed by phosphonopyruvate decarboxylase: aepY (KLP38_07745).

The pathway described above: Biosynthesis of various antibiotics - Cupriavidus sp. EM10
KEGG pathway cupe00998
Class: Metabolism > Biosynthesis of other secondary metabolites
